One subsystem of AGORA2 Escherichia coli KTE81, a genome-scale metabolic model of Escherichia coli KTE81, version 2.01: 28 reactions and 43 genes.

1. 2-dehydro-3-deoxy-D-pentonate aldolase
   2-Dehydro-3-deoxy-L-pentonate <-> glycolaldehyde + Pyruvate  (cytosol)
   Genes: WP_001198725.1

2. 2-Dehydro-3-deoxy-D-fuconate glycolaldehyde
   2-Dehydro-3-deoxy-D-fuconate <-> (R)-lactaldehyde + Pyruvate  (cytosol)
   Genes: WP_001198725.1

3. lacaldehyde reductase (R-propane-1,2-diol forming), EC 1.1.1.77
   proton + (R)-lactaldehyde + Nicotinamide adenine dinucleotide - reduced <-> (R)-propane-1,2-diol + Nicotinamide adenine dinucleotide  (cytosol)
   Genes: WP_000013588.1 or A1UY_RS05440
   MetaNetX MNXR30684

4. arabinose-5-phosphate isomerase, EC 5.3.1.13
   D-ribulose 5-phosphate(2-) <-> D-Arabinose 5-phosphate  (cytosol)
   Genes: A1UY_RS03480 or A1UY_RS05230
   MetaNetX MNXR300

5. ATP:D-arabinose 5-phosphotransferase
   D-Arabinose + ATP <-> ADP + D-Arabinose 5-phosphate + proton  (cytosol)
   Genes: A1UY_RS00965 or WP_000127091.1
   MetaNetX MNXR8073

6. altronate hydrolase, EC 4.2.1.7
   D-Altronate -> 2-Dehydro-3-deoxy-D-gluconate + Water  (cytosol)
   Genes: A1UY_RS03990
   MetaNetX MNXR686

7. 2-dehydro-3-deoxygluconokinase, EC 2.7.1.178, 2.7.1.45
   2-Dehydro-3-deoxy-D-gluconate + ATP -> 2-Dehydro-3-deoxy-D-gluconate 6-phosphate + ADP + proton  (cytosol)
   Genes: A1UY_RS01900

8. 2-deoxy-D-gluconate 3-dehydrogenase
   2-Dehydro-3-deoxy-D-gluconate + Nicotinamide adenine dinucleotide <-> 2,5-Diketo-3-deoxy-D-gluconate + proton + Nicotinamide adenine dinucleotide - reduced  (cytosol)
   Genes: A1UY_RS05235 or WP_000603502.1

9. L-arabinose isomerase, EC 5.3.1.4
   L-arabinose <-> L-Ribulose  (cytosol)
   Genes: (A1UY_RS18250 or WP_000151748.1) or (A1UY_RS11120 or WP_001170664.1)
   MetaNetX MNXR5440

10. 2-deoxy-D-gluconate 3-dehydrogenase
   2-Deoxy-D-gluconate + Nicotinamide adenine dinucleotide <-> 3-Dehydro-2-deoxy-D-gluconate + proton + Nicotinamide adenine dinucleotide - reduced  (cytosol)
   Genes: A1UY_RS05235

11. D ribose aldose ketose isomerase
   D-ribose <-> D-ribulose  (cytosol)
   Genes: A1UY_RS12665
   MetaNetX MNXR71594

12. L-Galactono-1,4-lactone:oxygen 3-oxidoreductase
   L-Galactono-1,4-lactone + O2 <-> L-ascorbate + Hydrogen peroxide + proton  (cytosol)
   Genes: WP_000853959.1

13. ATP:D-galacturonate 1-phosphotransferase
   ATP + D-Galacturonate <-> ADP + D-Galacturonate 1-phosphate  (cytosol)
   Genes: WP_001295424.1

14. glucuronate isomerase (D-glucuronate), EC 5.3.1.12
   D-glucuronate <-> D-Fructuronate  (cytosol)
   Genes: WP_000187442.1 or A1UY_RS03985
   MetaNetX MNXR2849

15. Mannonate oxidoreductase, EC 1.1.1.57
   D-Mannonate + Nicotinamide adenine dinucleotide <-> D-Fructuronate + proton + Nicotinamide adenine dinucleotide - reduced  (cytosol)
   Genes: WP_000208180.1 or A1UY_RS11435 or WP_000527809.1 or A1UY_RS18935
   MetaNetX MNXR3421

16. glucuronate isomerase (D-galacturonate), EC 5.3.1.12
   D-Galacturonate <-> D-Tagaturonate  (cytosol)
   Genes: A1UY_RS03985 or WP_000187442.1
   MetaNetX MNXR84894

17. tagaturonate reductase, EC 1.1.1.58
   D-Altronate + Nicotinamide adenine dinucleotide <-> proton + Nicotinamide adenine dinucleotide - reduced + D-Tagaturonate  (cytosol)
   Genes: A1UY_RS11545 or WP_000854633.1
   MetaNetX MNXR4977

18. 3-keto-L-gulonate 6-phosphate decarboxylase, EC 4.1.1.85
   3-keto-L-gulonate-6-phosphate + proton -> Carbon dioxide + L-Xylulose 5-phosphate  (cytosol)
   Genes: A1UY_RS19585
   MetaNetX MNXR3177

19. L-ribulose-5-phosphate 3-epimerase, EC 5.1.3.22, 5.-.-.-
   L-Ribulose 5-phosphate <-> L-Xylulose 5-phosphate  (cytosol)
   Genes: 1182688.3.4048_38.peg
   MetaNetX MNXR5347

20. D-mannonate hydrolyase, EC 4.2.1.8
   D-Mannonate -> 2-Dehydro-3-deoxy-D-gluconate + Water  (cytosol)
   Genes: A1UY_RS18940 or WP_000438591.1
   MetaNetX MNXR3617

21. ATP:D-ribulose-5-phosphate 1-phosphotransferase, EC 2.7.1.19
   ATP + D-ribulose 5-phosphate(2-) <-> ADP + proton + D-Ribulose 1,5-bisphosphate  (cytosol)
   Genes: WP_001274680.1 or A1UY_RS18595
   MetaNetX MNXR8268

22. L-ribulose-phosphate 4-epimerase, EC 5.1.3.4
   L-Ribulose 5-phosphate <-> D-xylulose 5-phosphate(2-)  (cytosol)
   Genes: A1UY_RS18255 or WP_000888666.1
   MetaNetX MNXR4588

23. Rhamnulokinase, EC 2.7.1.5
   ATP + L-xylulose <-> ADP + proton + L-Xylulose 1-phosphate  (cytosol)
   Genes: A1UY_RS21080 or WP_000144059.1
   MetaNetX MNXR73818

24. UDP-glucose 4,6-hydro-lyase (UDP-4-dehydro-6-deoxy-D-glucose-forming)
   UDPglucose <-> Water + UDP-4-dehydro-6-deoxy-D-glucose  (cytosol)
   Genes: WP_000438591.1 or A1UY_RS18940

25. UDPglucoseNAD+ oxidoreductase, EC 1.1.1.22
   Water + 2 Nicotinamide adenine dinucleotide + UDPglucose <-> 3 proton + 2 Nicotinamide adenine dinucleotide - reduced + UDP-D-glucuronate  (cytosol)
   Genes: A1UY_RS08940 or WP_000704907.1
   MetaNetX MNXR70030

26. xylose isomerase, EC 5.3.1.5
   aldehydo-D-xylose <-> D-xylulose  (cytosol)
   Genes: (WP_001149591.1 or A1UY_RS01705) or (WP_000789986.1 or A1UY_RS20500)
   MetaNetX MNXR93714

27. 3-Dehydro-L-gulonate:NAD+ 2-oxidoreductase, EC 1.1.1.130
   3-dehydro-L-gulonate + Nicotinamide adenine dinucleotide phosphate <-> (4R,5S)-4,5,6-trihydroxy-2,3-dioxohexanoate + proton + Nicotinamide adenine dinucleotide phosphate - reduced  (cytosol)
   Genes: A1UY_RS01655 or A1UY_RS01655
   MetaNetX MNXR5409

28. 2,3 dioxo-L-gulonate reductase, EC 1.1.1.-
   (4R,5S)-4,5,6-trihydroxy-2,3-dioxohexanoate + proton + Nicotinamide adenine dinucleotide - reduced -> 3-dehydro-L-gulonate + Nicotinamide adenine dinucleotide  (cytosol)
   Genes: A1UY_RS01655 or A1UY_RS01655
   MetaNetX MNXR1722

Subsystem: Pentose and glucuronate interconversions